iANig1029 (ZenglerLab/AspergillusGEM): Arginine and Proline Metabolism
Organism: an organism or community that the file does not name
47 reactions and 55 genes.

1. Amidase, EC 3.5.1.4
   H2O + 4 Guanidinobutanamide => Ammonium + 4 Guanidinobutanoate  (_c)
   Genes: ANiger1015_2583 or ANiger1015_7681 or ANiger1015_3935 or ANiger1015_5417 or ANiger1015_646 or ANiger1015_9539 or ANiger1015_9471 or ANiger1015_9956 or ANiger1015_2583 or ANiger1015_4867 or ANiger1015_2583 or ANiger1015_2860 or ANiger1015_9471 or ANiger1015_3129 or ANiger1015_4867 or ANiger1015_3935

2. Carbamoyl-phosphate synthase (glutamine-hydrolysing), EC 6.3.5.5
   2 ATP + L-Glutamine + H2O + Bicarbonate => 2 ADP + Carbamoyl phosphate + L-Glutamate + 2 H+ + Phosphate  (_c)
   Genes: ANiger1015_11350 or ANiger1015_6855 or ANiger1015_7497

3. Ornithine carbamoyltransferase, EC 2.1.3.3
   Carbamoyl phosphate + Ornithine => L-Citrulline + H+ + Phosphate  (_c)
   Genes: ANiger1015_9414 or ANiger1015_1211 or ANiger1015_1547

4. Argininosuccinate synthase, EC 6.3.4.5
   L-Aspartate + ATP + L-Citrulline <=> AMP + N(omega)-(L-Arginino)succinate + H+ + Diphosphate  (_c)
   Genes: ANiger1015_4115

5. Argininosuccinate lyase, EC 4.3.2.1
   N(omega)-(L-Arginino)succinate <=> L-Arginine + Fumarate  (_c)
   Genes: ANiger1015_2094

6. Arginase, EC 3.5.3.1
   L-Arginine + H2O => Ornithine + Urea  (_c)
   Genes: ANiger1015_5977

7. Ornithine Decarboxylase, EC 4.1.1.17
   H+ + Ornithine => CO2 + Putrescine  (_c)
   Genes: ANiger1015_2719 or ANiger1015_3303

8. Spermidine synthase, EC 2.5.1.16
   S-Adenosylmethioninamine + Putrescine => 5-Methylthioadenosine + H+ + Spermidine  (_c)
   Genes: ANiger1015_10489 and ANiger1015_8007 and ANiger1015_11651

9. Deoxyhypusine synthase  cytosolicmitochondrial
   H2O [_c] + Spermidine [_c] + Ubiquinone 6 [_m] => 4-Aminobutanal [_c] + 1 3 Diaminopropane [_c] + Ubiquinol 6 [_m]
   Genes: ANiger1015_7025

10. Spermine synthase, EC 2.5.1.16, 2.5.1.22
   S-Adenosylmethioninamine + Spermidine => 5-Methylthioadenosine + H+ + Spermine  (_c)
   Genes: ANiger1015_4807

11. Ornithine transaminase, EC 2.6.1.13
   2-Oxoglutarate + Ornithine => L-Glutamate + L-Glutamate 5-semialdehyde  (_c)
   Genes: ANiger1015_8602

12. L-glutamate 5-semialdehyde dehydratase (spontaneous)
   L-Glutamate 5-semialdehyde <=> 1-Pyrroline-5-carboxylate + H+ + H2O  (_c)

13. Pyrroline-5-carboxylate reductase, EC 1.5.1.2
   1-Pyrroline-5-carboxylate + 2 H+ + Nicotinamide adenine dinucleotide phosphate - reduced => Nicotinamide adenine dinucleotide phosphate + L-Proline  (_c)
   Genes: ANiger1015_9053

14. Glutamate 5-kinase, EC 2.7.2.11
   ATP + L-Glutamate => ADP + L-Glutamate 5-phosphate  (_c)
   Genes: ANiger1015_3240

15. Glutamate-5-semialdehyde dehydrogenase, EC 1.2.1.41
   L-Glutamate 5-phosphate + H+ + Nicotinamide adenine dinucleotide phosphate - reduced => L-Glutamate 5-semialdehyde + Nicotinamide adenine dinucleotide phosphate + Phosphate  (_c)
   Genes: ANiger1015_3221

16. Glutamate 5 semialdehyde dehydrogenase, EC 1.2.1.41
   L-Glutamate 5-phosphate + H+ + Nicotinamide adenine dinucleotide - reduced => L-Glutamate 5-semialdehyde + Nicotinamide adenine dinucleotide + Phosphate  (_c)
   Genes: ANiger1015_3221

17. acetylornithine transaminase
   L-Glutamate + N-Acetyl-L-glutamate 5-semialdehyde <=> 2-Oxoglutarate + N2-Acetyl-L-ornithine  (_c)
   Genes: ANiger1015_3344 or ANiger1015_8754

18. acetylornithine deacetylase aminoacylase
   H2O + N2-Acetyl-L-ornithine => Acetate + Ornithine  (_c)
   Genes: ANiger1015_10687

19. ornithine carbamoyltransferase, EC 2.1.3.3
   Carbamoyl phosphate + Ornithine => L-Citrulline + Phosphate  (_c)
   Genes: ANiger1015_8880

20. glutamate N-acetyltransferase
   L-Glutamate + N2-Acetyl-L-ornithine => Ornithine + N-Acetyl-L-glutamate  (_c)
   Genes: ANiger1015_8169

21. Acetylglutamate kinase, EC 2.7.2.8
   ATP + N-Acetyl-L-glutamate => ADP + N-Acetyl-L-glutamyl 5-phosphate  (_c)

22. N-acetyl-g-glutamyl-phosphate reductase, EC 1.2.1.38
   Nicotinamide adenine dinucleotide phosphate + Phosphate + N-Acetyl-L-glutamate 5-semialdehyde <=> H+ + Nicotinamide adenine dinucleotide phosphate - reduced + N-Acetyl-L-glutamyl 5-phosphate  (_c)

23. carbamoyl-phosphate:N2-acetyl-L-ornithine carbamoyltransferase
   Carbamoyl phosphate + N2-Acetyl-L-ornithine <=> H+ + Phosphate + accitl  (_c)
   Genes: ANiger1015_8880

24. N-acetyl-L-citrulline amidohydrolase
   H+ + H2O + accitl => Acetate + L-Citrulline  (_c)

25. L erythro 4 Hydroxyglutamate2 oxoglutarate aminotransferase, EC 2.6.1.23
   2-Oxoglutarate + L erythro 4 Hydroxyglutamate => L-Glutamate + 4 Hydroxy 2 oxoglutarate  (_c)
   Genes: ANiger1015_793 or ANiger1015_793 or ANiger1015_7537

26. L erythro 4 Hydroxyglutamate2 oxoglutarate aminotransferase  peroxisomal, EC 2.6.1.23
   2-Oxoglutarate + L erythro 4 Hydroxyglutamate => L-Glutamate + 4 Hydroxy 2 oxoglutarate  (_x)
   Genes: ANiger1015_8921

27. L hydroxyproline dehydrogenase  NAD   mitochondrial, EC 1.5.1.12, 1.5.1.2
   Nicotinamide adenine dinucleotide + Trans 4 Hydroxy L proline => 2 H+ + Nicotinamide adenine dinucleotide - reduced + L 1 Pyrroline 3 hydroxy 5 carboxylate  (_m)
   Genes: ANiger1015_5574 or ANiger1015_1701 or ANiger1015_4959 or ANiger1015_8642 or ANiger1015_1701

28. L 1 pyrroline 3 hydroxy 5 carboxylate dehydrogenase, EC 1.2.1.88, 1.5.1, 1.5.1.12
   2 H2O + Nicotinamide adenine dinucleotide + L 1 Pyrroline 3 hydroxy 5 carboxylate => H+ + Nicotinamide adenine dinucleotide - reduced + L erythro 4 Hydroxyglutamate  (_m)
   Genes: ANiger1015_6009 or ANiger1015_10708

29. L 4 hydroxyglutamate semialdehyde dehydrogenase  mitochondrial, EC 1.2.1, 1.2.1.88
   H2O + Nicotinamide adenine dinucleotide + L 4 Hydroxyglutamate semialdehyde <=> 2 H+ + Nicotinamide adenine dinucleotide - reduced + L erythro 4 Hydroxyglutamate  (_m)
   Genes: ANiger1015_5574 or ANiger1015_4940 or ANiger1015_9741

30. L erythro 4 Hydroxyglutamate2 oxoglutarate aminotransferase  mitochondrial, EC 2.6.1.23
   2-Oxoglutarate + L erythro 4 Hydroxyglutamate => L-Glutamate + 4 Hydroxy 2 oxoglutarate  (_m)
   Genes: ANiger1015_8921

31. N acteylglutamate synthase  mitochondrial, EC 2.3.1.1
   Acetyl-CoA + L-Glutamate => N-Acetyl-L-glutamate + Coenzyme A + H+  (_m)
   Genes: ANiger1015_8169 or ANiger1015_8056

32. Acetylglutamate kinase  mitochondrial, EC 2.7.2.8
   N-Acetyl-L-glutamate + ATP => N-Acetyl-L-glutamyl 5-phosphate + ADP  (_m)
   Genes: ANiger1015_3631

33. N acetyl g glutamyl phosphate reductase  irreversible  mitochondrial, EC 1.2.1.38
   N-Acetyl-L-glutamyl 5-phosphate + H+ + Nicotinamide adenine dinucleotide phosphate - reduced => N-Acetyl-L-glutamate 5-semialdehyde + Nicotinamide adenine dinucleotide phosphate + Phosphate  (_m)
   Genes: ANiger1015_3631

34. Acteylornithine transaminase  irreversible  mitochondrial, EC 2.6.1.11
   N-Acetyl-L-glutamate 5-semialdehyde + L-Glutamate => N2-Acetyl-L-ornithine + 2-Oxoglutarate  (_m)
   Genes: ANiger1015_3344 or ANiger1015_8754

35. Ornithine transacetylase  irreversible  mitochondrial, EC 2.3.1.35
   N2-Acetyl-L-ornithine + L-Glutamate => N-Acetyl-L-glutamate + Ornithine  (_m)
   Genes: ANiger1015_3344 or ANiger1015_8754

36. ornithine carbamoyltransferase, mitochondrial, EC 2.1.3.3
   Ornithine + Carbamoyl phosphate <=> Phosphate + L-Citrulline  (_m)
   Genes: ANiger1015_8880

37. L-Ornithine:2-oxo-acid aminotransferase, EC 2.6.1.13
   2-Oxoglutarate + Ornithine <=> L-Glutamate + L-Glutamate 5-semialdehyde  (_m)
   Genes: ANiger1015_8169

38. L 1 Pyrroline 3 hydroxy 5 carboxylate spontaneous conversion to L 4 Hydroxyglutamate semialdehyde  mitochondrial
   H+ + H2O + L 1 Pyrroline 3 hydroxy 5 carboxylate <=> L 4 Hydroxyglutamate semialdehyde  (_m)

39. L hydroxyproline dehydrogenase  NADP   mitochondrial, EC 1.5.1.12, 1.5.1.2
   Nicotinamide adenine dinucleotide phosphate + Trans 4 Hydroxy L proline => 2 H+ + Nicotinamide adenine dinucleotide phosphate - reduced + L 1 Pyrroline 3 hydroxy 5 carboxylate  (_m)
   Genes: ANiger1015_5574 or ANiger1015_1701 or ANiger1015_4959 or ANiger1015_8642 or ANiger1015_1701 or ANiger1015_4940 or ANiger1015_9741

40. glutamate-5-semialdehyde dehydrogenase, mitochondria
   H+ + Nicotinamide adenine dinucleotide phosphate - reduced + L-Glutamate 5-phosphate => L-Glutamate 5-semialdehyde + Nicotinamide adenine dinucleotide phosphate + Phosphate  (_m)
   Genes: ANiger1015_3221

41. glutamate-5-semialdehyde dehydrogenase, glyoxysome, EC 1.2.1.41
   H+ + Nicotinamide adenine dinucleotide phosphate - reduced + L-Glutamate 5-phosphate => Nicotinamide adenine dinucleotide phosphate + Phosphate + L-Glutamate 5-semialdehyde  (_x)
   Genes: ANiger1015_3221

42. L hydroxyproline reductase  NAD, EC 1.5.1.12, 1.5.1.2
   2 H+ + Nicotinamide adenine dinucleotide - reduced + L 1 Pyrroline 3 hydroxy 5 carboxylate => Nicotinamide adenine dinucleotide + Trans 4 Hydroxy L proline  (_c)
   Genes: ANiger1015_2077 or ANiger1015_587 or ANiger1015_183 or ANiger1015_5625 or ANiger1015_8107 or ANiger1015_5625

43. trans-4-Hydroxy-L-proline:NADP+ 5-oxidoreductase
   Nicotinamide adenine dinucleotide phosphate + Trans 4 Hydroxy L proline => 2 H+ + Nicotinamide adenine dinucleotide phosphate - reduced + L 1 Pyrroline 3 hydroxy 5 carboxylate  (_c)
   Genes: ANiger1015_1701 or ANiger1015_4959 or ANiger1015_8642 or ANiger1015_1701

44. L hydroxyproline reductase  NADP, EC 1.5.1.12, 1.5.1.2
   2 H+ + Nicotinamide adenine dinucleotide phosphate - reduced + L 1 Pyrroline 3 hydroxy 5 carboxylate => Nicotinamide adenine dinucleotide phosphate + Trans 4 Hydroxy L proline  (_c)
   Genes: ANiger1015_5574 or ANiger1015_1701 or ANiger1015_4959 or ANiger1015_8642 or ANiger1015_1701

45. trans-4-Hydroxy-L-proline:NADP+ 5-oxidoreductase
   Nicotinamide adenine dinucleotide + Trans 4 Hydroxy L proline => 2 H+ + Nicotinamide adenine dinucleotide - reduced + L 1 Pyrroline 3 hydroxy 5 carboxylate  (_c)
   Genes: ANiger1015_1701 or ANiger1015_4959 or ANiger1015_8642 or ANiger1015_1701

46. Proline oxidase  NAD   mitochondrial, EC 1.5.1.2, 1.5.99.8
   Nicotinamide adenine dinucleotide + L-Proline => 1-Pyrroline-5-carboxylate + 2 H+ + Nicotinamide adenine dinucleotide - reduced  (_m)
   Genes: ANiger1015_6911

47. pyrroline-5-carboxylate reductase, mitochondria, EC 1.5.1.2
   1-Pyrroline-5-carboxylate + 2 H+ + Nicotinamide adenine dinucleotide phosphate - reduced => Nicotinamide adenine dinucleotide phosphate + L-Proline  (_m)
   Genes: ANiger1015_1701 or ANiger1015_4959 or ANiger1015_8642 or ANiger1015_1701

Genes: ANiger1015_5574, ANiger1015_4940, ANiger1015_9741, ANiger1015_3631, ANiger1015_8169, ANiger1015_8056, ANiger1015_3344, ANiger1015_8754, ANiger1015_2583, ANiger1015_7681, ANiger1015_3935, ANiger1015_5417, ANiger1015_646, ANiger1015_9539, ANiger1015_9471, ANiger1015_9956, ANiger1015_4867, ANiger1015_2860, ANiger1015_3129, ANiger1015_5977, ANiger1015_2094, ANiger1015_4115, ANiger1015_11350, ANiger1015_6855, ANiger1015_7497, ANiger1015_7025, ANiger1015_793, ANiger1015_7537, ANiger1015_8921, ANiger1015_3221, ANiger1015_3240, ANiger1015_2077, ANiger1015_587, ANiger1015_183, ANiger1015_5625, ANiger1015_8107, ANiger1015_1701, ANiger1015_4959, ANiger1015_8642, ANiger1015_9414, ANiger1015_1211, ANiger1015_1547, ANiger1015_2719, ANiger1015_3303, ANiger1015_8602, ANiger1015_9053, ANiger1015_6009, ANiger1015_10708, ANiger1015_6911, ANiger1015_10489, ANiger1015_8007, ANiger1015_11651, ANiger1015_4807, ANiger1015_10687, ANiger1015_8880